Vibrio parahaemolyticus RIMD 2210633 SEED model (ModelSEED/ProjectNotebooks): D-Galacturonate Utilization
Organism: Vibrio parahaemolyticus RIMD 2210633
5 reactions and 5 genes.

- D-Galacturonate ⇌ D-Tagaturonate in the cytosol. D-Galacturonate ketol-isomerase (EC 5.3.1.12), encoded by peg.4786.
- D-Mannonate → H2O + 2-keto-3-deoxygluconate in the cytosol. D-mannonate hydro-lyase (EC 4.2.1.8), encoded by peg.4780.
- ATP + 2-keto-3-deoxygluconate ⇌ ADP + 2-Keto-3-deoxy-6-phosphogluconate in the cytosol. ATP:2-dehydro-3-deoxy-D-gluconate 6-phosphotransferase (EC 2.7.1.45), encoded by (peg.3162) or (peg.4787).
- Glucuronate ⇌ D-Fructuronate in the cytosol. D-Glucuronate ketol-isomerase (EC 5.3.1.12), encoded by peg.4786.
- NAD + D-Mannonate ⇌ NADH + H+ + D-Fructuronate in the cytosol. D-Mannonate:NAD+ 5-oxidoreductase (EC 1.1.1.57), encoded by peg.4785.

Genes: peg.4786, peg.4780, peg.4785, peg.3162, peg.4787